One subsystem of iVS941_fixed (DanniD3/REI601M_lokaverkefni), a genome-scale metabolic model of an organism or community that the file does not name: 5 reactions.
The model file names no subsystems; reactions are grouped by the subsystem or pathway that their identifiers have in BiGG, VMH, KEGG or MetaCyc, so a group may be only a fragment of its pathway.

1. ribose-5-phosphate isomerase, EC 5.3.1.6
   Alpha-D-Ribose 5-phosphate <=> ru5p-D  (cytoplasm)

2. ribulose 5-phosphate 3-epimerase, EC 5.1.3.1
   ru5p-D <=> xu5p-D  (cytoplasm)

3. transketolase, EC 2.2.1.1
   Alpha-D-Ribose 5-phosphate + xu5p-D <=> Glyceraldehyde 3-phosphate + Sedoheptulose 7-phosphate  (cytoplasm)

4. transaldolase, EC 2.2.1.2
   Glyceraldehyde 3-phosphate + Sedoheptulose 7-phosphate <=> D-Fructose 6-phosphate + D-Erythrose 4-phosphate  (cytoplasm)

5. transketolase, EC 2.2.1.1
   xu5p-D + D-Erythrose 4-phosphate <=> D-Fructose 6-phosphate + Glyceraldehyde 3-phosphate  (cytoplasm)

Subsystem: Pentose phosphate pathway